One subsystem of model_Tgondii (BioSystemsUM/merlinv4_paper), a genome-scale metabolic model of Toxoplasma gondii ME49: 19 reactions and 3 genes.

1. Estradiol-17beta + NADP+ <=> Estrone + NADPH + H+, EC 1.1.1.62, 1.1.1.51
   NADP+ + Estradiol-17beta <-> H+ + Estrone + NADPH  (inside)
   Genes: TGME49_253960
   KEGG R02353

2. Estradiol-17beta + NAD+ <=> Estrone + NADH + H+, EC 1.1.1.62, 1.1.1.51
   NAD+ + Estradiol-17beta <-> H+ + Estrone + NADH  (inside)
   Genes: TGME49_253960
   KEGG R02352

3. Estrone + H+ + Oxygen + NADH <=> 2-Hydroxyestrone + NAD+ + H2O, EC 1.14.14.1
   Oxygen + H+ + Estrone + NADH <-> H2O + 2-Hydroxyestrone + NAD+  (inside)
   Genes: TGME49_315770
   KEGG R02354

4. Estrone + H+ + Oxygen + NADPH <=> 2-Hydroxyestrone + NADP+ + H2O, EC 1.14.14.1
   Oxygen + H+ + Estrone + NADPH <-> H2O + 2-Hydroxyestrone + NADP+  (inside)
   Genes: TGME49_315770
   KEGG R02355

5. Estrone + H+ + Oxygen + NADPH <=> 16alpha-Hydroxyestrone + NADP+ + H2O, EC 1.14.14.1
   Oxygen + H+ + Estrone + NADPH <-> H2O + 16alpha-Hydroxyestrone + NADP+  (inside)
   Genes: TGME49_315770
   KEGG R02356

6. Estriol + NAD+ <=> 16alpha-Hydroxyestrone + NADH + H+, EC 1.1.1.62
   NAD+ + Estriol <-> 16alpha-Hydroxyestrone + H+ + NADH  (inside)
   Genes: TGME49_253960
   KEGG R04681

7. Estriol + NADP+ <=> 16alpha-Hydroxyestrone + NADPH + H+, EC 1.1.1.62
   NADP+ + Estriol <-> 16alpha-Hydroxyestrone + H+ + NADPH  (inside)
   Genes: TGME49_253960
   KEGG R04682

8. Dihydrotestosterone + NADP+ <=> Testosterone + NADPH + H+, EC 1.3.1.22
   NADP+ + Dihydrotestosterone <-> Testosterone + H+ + NADPH  (inside)
   Genes: TGME49_304480
   KEGG R02497

9. Testosterone + [Reduced NADPH---hemoprotein reductase] + Oxygen <=> 7alpha-Hydroxytestosterone + [Oxidized NADPH---hemoprotein reductase] + H2O, EC 1.14.14.1
   Testosterone + Oxygen + [Reduced NADPH---hemoprotein reductase] <-> H2O + [Oxidized NADPH---hemoprotein reductase] + 7alpha-Hydroxytestosterone  (inside)
   Genes: TGME49_315770
   KEGG R02503

10. Androstenedione + [Reduced NADPH---hemoprotein reductase] + Oxygen <=> 7alpha-Hydroxyandrost-4-ene-3,17-dione + [Oxidized NADPH---hemoprotein reductase] + H2O, EC 1.14.14.1
   Oxygen + Androstenedione + [Reduced NADPH---hemoprotein reductase] <-> H2O + [Oxidized NADPH---hemoprotein reductase] + 7alpha-Hydroxyandrost-4-ene-3,17-dione  (inside)
   Genes: TGME49_315770
   KEGG R01842

11. Estradiol-17beta + H+ + Oxygen + NADPH <=> Estriol + NADP+ + H2O, EC 1.14.14.1
   Oxygen + H+ + NADPH + Estradiol-17beta <-> H2O + NADP+ + Estriol  (inside)
   Genes: TGME49_315770
   KEGG R03089

12. 11beta,17beta-Dihydroxy-4-androsten-3-one + NAD+ <=> 11beta-Hydroxyandrost-4-ene-3,17-dione + NADH + H+, EC 1.1.1.62
   11beta,17beta-Dihydroxy-4-androsten-3-one + NAD+ <-> H+ + 11beta-Hydroxyandrost-4-ene-3,17-dione + NADH  (inside)
   Genes: TGME49_253960
   KEGG R08945

13. 11beta,17beta-Dihydroxy-4-androsten-3-one + NADP+ <=> 11beta-Hydroxyandrost-4-ene-3,17-dione + NADPH + H+, EC 1.1.1.62
   11beta,17beta-Dihydroxy-4-androsten-3-one + NADP+ <-> H+ + 11beta-Hydroxyandrost-4-ene-3,17-dione + NADPH  (inside)
   Genes: TGME49_253960
   KEGG R08980

14. 5alpha-Pregnane-3,20-dione + NADP+ <=> Progesterone + NADPH + H+, EC 1.3.1.22
   5alpha-Pregnane-3,20-dione + NADP+ <-> Progesterone + H+ + NADPH  (inside)
   Genes: TGME49_304480
   KEGG R02208

15. 5alpha-Androstane-3,17-dione + NADP+ <=> Androstenedione + NADPH + H+, EC 1.3.1.22
   5alpha-Androstane-3,17-dione + NADP+ <-> H+ + Androstenedione + NADPH  (inside)
   Genes: TGME49_304480
   KEGG R10242

16. Estradiol-17beta + H+ + Oxygen + NADH <=> 2-Hydroxyestradiol + NAD+ + H2O, EC 1.14.14.1
   Oxygen + H+ + NADH + Estradiol-17beta <-> H2O + NAD+ + 2-Hydroxyestradiol  (inside)
   Genes: TGME49_315770
   KEGG R03088

17. Estradiol-17beta + H+ + Oxygen + NADPH <=> 2-Hydroxyestradiol + NADP+ + H2O, EC 1.14.14.1
   Oxygen + H+ + NADPH + Estradiol-17beta <-> H2O + NADP+ + 2-Hydroxyestradiol  (inside)
   Genes: TGME49_315770
   KEGG R03090

18. 11-Deoxycorticosterone + NADPH + H+ <=> 5alpha-Dihydrodeoxycorticosterone + NADP+, EC 1.3.1.22
   H+ + 11-Deoxycorticosterone + NADPH <-> 5alpha-Dihydrodeoxycorticosterone + NADP+  (inside)
   Genes: TGME49_304480
   KEGG R08954

19. Dehydroepiandrosterone + H+ + Oxygen + NADPH <=> 16alpha-Hydroxydehydroepiandrosterone + NADP+ + H2O, EC 1.14.14.1
   Oxygen + H+ + NADPH + Dehydroepiandrosterone <-> H2O + NADP+ + 16alpha-Hydroxydehydroepiandrosterone  (inside)
   Genes: TGME49_315770
   KEGG R03408

Subsystem: Steroid hormone biosynthesis